ecModel_batch (SysBioChalmers/EnzymeConstrained_humanModels): Leukotriene metabolism (part 6 of 10)
Organism: Homo sapiens
2073 reactions and 202 genes.

reaction | equation | compartment | EC | gene rule | PMID
(reversible) (No10) | 2.2694e-06 prot_P10632 [extracellular] + pmet_HMR_1149_REV [cytosol] => 5-oxo-6-trans-LTB4 [cytosol] + H+ [cytosol] + NADPH [cytosol] | several | - | CYP2C8 | -
(reversible) (No11) | 2.2694e-06 prot_P04798 [extracellular] + pmet_HMR_1149_REV [cytosol] => 5-oxo-6-trans-LTB4 [cytosol] + H+ [cytosol] + NADPH [cytosol] | several | - | CYP1A1 | -
(reversible) (No12) | 2.2694e-06 prot_P05177 [extracellular] + pmet_HMR_1149_REV [cytosol] => 5-oxo-6-trans-LTB4 [cytosol] + H+ [cytosol] + NADPH [cytosol] | several | - | CYP1A2 | -
(reversible) (No13) | 2.2694e-06 prot_P13584 [extracellular] + pmet_HMR_1149_REV [cytosol] => 5-oxo-6-trans-LTB4 [cytosol] + H+ [cytosol] + NADPH [cytosol] | several | - | CYP4B1 | -
(reversible) (No14) | 2.2694e-06 prot_Q7Z449 [extracellular] + pmet_HMR_1149_REV [cytosol] => 5-oxo-6-trans-LTB4 [cytosol] + H+ [cytosol] + NADPH [cytosol] | several | - | CYP2U1 | -
(reversible) (No15) | 6.5669e-06 prot_P08684 [extracellular] + pmet_HMR_1149_REV [cytosol] => 5-oxo-6-trans-LTB4 [cytosol] + H+ [cytosol] + NADPH [cytosol] | several | - | CYP3A4 | -
(reversible) (No16) | 2.2694e-06 prot_P24462 [extracellular] + pmet_HMR_1149_REV [cytosol] => 5-oxo-6-trans-LTB4 [cytosol] + H+ [cytosol] + NADPH [cytosol] | several | - | CYP3A7 | -
(reversible) (No17) | 2.2694e-06 prot_Q96SQ9 [extracellular] + pmet_HMR_1149_REV [cytosol] => 5-oxo-6-trans-LTB4 [cytosol] + H+ [cytosol] + NADPH [cytosol] | several | - | CYP2S1 | -
(reversible) (No18) | 6.5669e-06 prot_Q9HBI6 [extracellular] + pmet_HMR_1149_REV [cytosol] => 5-oxo-6-trans-LTB4 [cytosol] + H+ [cytosol] + NADPH [cytosol] | several | - | CYP4F11 | -
(reversible) (No19) | 2.2694e-06 prot_Q86W10 [extracellular] + pmet_HMR_1149_REV [cytosol] => 5-oxo-6-trans-LTB4 [cytosol] + H+ [cytosol] + NADPH [cytosol] | several | - | CYP4Z1 | -
(reversible) (No20) | 2.2694e-06 prot_Q9HCS2 [extracellular] + pmet_HMR_1149_REV [cytosol] => 5-oxo-6-trans-LTB4 [cytosol] + H+ [cytosol] + NADPH [cytosol] | several | - | CYP4F12 | -
(reversible) (No21) | 2.2694e-06 prot_Q8N118 [extracellular] + pmet_HMR_1149_REV [cytosol] => 5-oxo-6-trans-LTB4 [cytosol] + H+ [cytosol] + NADPH [cytosol] | several | - | CYP4X1 | -
(reversible) (No22) | 2.2694e-06 prot_P98187 [extracellular] + pmet_HMR_1149_REV [cytosol] => 5-oxo-6-trans-LTB4 [cytosol] + H+ [cytosol] + NADPH [cytosol] | several | - | CYP4F8 | -
(reversible) (No23) | 6.5669e-06 prot_P20813 [extracellular] + pmet_HMR_1149_REV [cytosol] => 5-oxo-6-trans-LTB4 [cytosol] + H+ [cytosol] + NADPH [cytosol] | several | - | CYP2B6 | -
(reversible) (No24) | 2.2694e-06 prot_P24903 [extracellular] + pmet_HMR_1149_REV [cytosol] => 5-oxo-6-trans-LTB4 [cytosol] + H+ [cytosol] + NADPH [cytosol] | several | - | CYP2F1 | -
(reversible) (No25) | 2.2694e-06 prot_Q16696 [extracellular] + pmet_HMR_1149_REV [cytosol] => 5-oxo-6-trans-LTB4 [cytosol] + H+ [cytosol] + NADPH [cytosol] | several | - | CYP2A13 | -
(reversible) (No26) | 2.2694e-06 prot_P20853 [extracellular] + pmet_HMR_1149_REV [cytosol] => 5-oxo-6-trans-LTB4 [cytosol] + H+ [cytosol] + NADPH [cytosol] | several | - | CYP2A7 | -
(reversible) (No27) | 6.5669e-06 prot_P11509 [extracellular] + pmet_HMR_1149_REV [cytosol] => 5-oxo-6-trans-LTB4 [cytosol] + H+ [cytosol] + NADPH [cytosol] | several | - | CYP2A6 | -
(reversible) (arm) | 6,7-dihydro-5-oxo-LTB4 + ATP + CoA => pmet_HMR_1157_REV | cytosol | - | ACSL4 or ACSBG1 or ACSL3 or ACSBG2 or SLC27A2 or ACSL1 or ACSL6 or ACSL5 or MEIKIN | -
(reversible) (No1) | 0.0095785 prot_O60488 [extracellular] + pmet_HMR_1157_REV [cytosol] => 5-oxo-12(R)-hydroxy-eicosa-(8E,10E,14Z)-trienoyl-CoA [cytosol] + AMP [cytosol] + PPi [cytosol] | several | - | ACSL4 | -
(arm) | 5-oxo-12(R)-hydroxy-eicosa-(8E,10E,14Z)-trienoyl-CoA + AMP + PPi => pmet_HMR_1157 | cytosol | - | ACSL4 or ACSBG1 or ACSL3 or ACSBG2 or SLC27A2 or ACSL1 or ACSL6 or ACSL5 or MEIKIN | -
(No1) | 0.00023148 prot_O60488 [extracellular] + pmet_HMR_1157 [cytosol] => 6,7-dihydro-5-oxo-LTB4 [cytosol] + ATP [cytosol] + CoA [cytosol] | several | - | ACSL4 | -
(No2) | 0.00023148 prot_Q96GR2 [extracellular] + pmet_HMR_1157 [cytosol] => 6,7-dihydro-5-oxo-LTB4 [cytosol] + ATP [cytosol] + CoA [cytosol] | several | - | ACSBG1 | -
(No3) | 0.00023148 prot_O95573 [extracellular] + pmet_HMR_1157 [cytosol] => 6,7-dihydro-5-oxo-LTB4 [cytosol] + ATP [cytosol] + CoA [cytosol] | several | - | ACSL3 | -
(No4) | 0.00023148 prot_Q5FVE4 [extracellular] + pmet_HMR_1157 [cytosol] => 6,7-dihydro-5-oxo-LTB4 [cytosol] + ATP [cytosol] + CoA [cytosol] | several | - | ACSBG2 | -
(No5) | 0.00023148 prot_O14975 [extracellular] + pmet_HMR_1157 [cytosol] => 6,7-dihydro-5-oxo-LTB4 [cytosol] + ATP [cytosol] + CoA [cytosol] | several | - | SLC27A2 | -
(No6) | 0.00023148 prot_P33121 [extracellular] + pmet_HMR_1157 [cytosol] => 6,7-dihydro-5-oxo-LTB4 [cytosol] + ATP [cytosol] + CoA [cytosol] | several | - | ACSL1 | -
(No7) | 0.00023148 prot_Q9UKU0 [extracellular] + pmet_HMR_1157 [cytosol] => 6,7-dihydro-5-oxo-LTB4 [cytosol] + ATP [cytosol] + CoA [cytosol] | several | - | ACSL6 | -
(No8) | 0.00023148 prot_Q9ULC5 [extracellular] + pmet_HMR_1157 [cytosol] => 6,7-dihydro-5-oxo-LTB4 [cytosol] + ATP [cytosol] + CoA [cytosol] | several | - | ACSL5 | -
(No9) | 0.00023148 prot_A0A087WXM9 [extracellular] + pmet_HMR_1157 [cytosol] => 6,7-dihydro-5-oxo-LTB4 [cytosol] + ATP [cytosol] + CoA [cytosol] | several | - | MEIKIN | -
(reversible) (No2) | 0.0095785 prot_Q96GR2 [extracellular] + pmet_HMR_1157_REV [cytosol] => 5-oxo-12(R)-hydroxy-eicosa-(8E,10E,14Z)-trienoyl-CoA [cytosol] + AMP [cytosol] + PPi [cytosol] | several | - | ACSBG1 | -
(reversible) (No3) | 0.0095785 prot_O95573 [extracellular] + pmet_HMR_1157_REV [cytosol] => 5-oxo-12(R)-hydroxy-eicosa-(8E,10E,14Z)-trienoyl-CoA [cytosol] + AMP [cytosol] + PPi [cytosol] | several | - | ACSL3 | -
(reversible) (No4) | 0.0095785 prot_Q5FVE4 [extracellular] + pmet_HMR_1157_REV [cytosol] => 5-oxo-12(R)-hydroxy-eicosa-(8E,10E,14Z)-trienoyl-CoA [cytosol] + AMP [cytosol] + PPi [cytosol] | several | - | ACSBG2 | -
(reversible) (No5) | 0.0095785 prot_O14975 [extracellular] + pmet_HMR_1157_REV [cytosol] => 5-oxo-12(R)-hydroxy-eicosa-(8E,10E,14Z)-trienoyl-CoA [cytosol] + AMP [cytosol] + PPi [cytosol] | several | - | SLC27A2 | -
(reversible) (No6) | 0.0095785 prot_P33121 [extracellular] + pmet_HMR_1157_REV [cytosol] => 5-oxo-12(R)-hydroxy-eicosa-(8E,10E,14Z)-trienoyl-CoA [cytosol] + AMP [cytosol] + PPi [cytosol] | several | - | ACSL1 | -
(reversible) (No7) | 0.0095785 prot_Q9UKU0 [extracellular] + pmet_HMR_1157_REV [cytosol] => 5-oxo-12(R)-hydroxy-eicosa-(8E,10E,14Z)-trienoyl-CoA [cytosol] + AMP [cytosol] + PPi [cytosol] | several | - | ACSL6 | -
(reversible) (No8) | 0.0095785 prot_Q9ULC5 [extracellular] + pmet_HMR_1157_REV [cytosol] => 5-oxo-12(R)-hydroxy-eicosa-(8E,10E,14Z)-trienoyl-CoA [cytosol] + AMP [cytosol] + PPi [cytosol] | several | - | ACSL5 | -
(reversible) (No9) | 0.0095785 prot_A0A087WXM9 [extracellular] + pmet_HMR_1157_REV [cytosol] => 5-oxo-12(R)-hydroxy-eicosa-(8E,10E,14Z)-trienoyl-CoA [cytosol] + AMP [cytosol] + PPi [cytosol] | several | - | MEIKIN | -
(reversible) (No2) | 2.2694e-06 prot_P10635 [extracellular] + pmet_HMR_1153_REV [cytosol] => 6,7-dihydro-5-oxo-LTB4 [cytosol] + H+ [cytosol] + NADPH [cytosol] | several | - | CYP2D6 | -
(reversible) (No3) | 2.2694e-06 prot_P20815 [extracellular] + pmet_HMR_1153_REV [cytosol] => 6,7-dihydro-5-oxo-LTB4 [cytosol] + H+ [cytosol] + NADPH [cytosol] | several | - | CYP3A5 | -
(reversible) (No4) | 2.2694e-06 prot_P33260 [extracellular] + pmet_HMR_1153_REV [cytosol] => 6,7-dihydro-5-oxo-LTB4 [cytosol] + H+ [cytosol] + NADPH [cytosol] | several | - | CYP2C18 | -
(reversible) (No5) | 6.5669e-06 prot_P05181 [extracellular] + pmet_HMR_1153_REV [cytosol] => 6,7-dihydro-5-oxo-LTB4 [cytosol] + H+ [cytosol] + NADPH [cytosol] | several | - | CYP2E1 | -
(reversible) (No6) | 2.2694e-06 prot_P51589 [extracellular] + pmet_HMR_1153_REV [cytosol] => 6,7-dihydro-5-oxo-LTB4 [cytosol] + H+ [cytosol] + NADPH [cytosol] | several | - | CYP2J2 | -
(reversible) (No7) | 5.3163e-06 prot_P11511 [extracellular] + pmet_HMR_1153_REV [cytosol] => 6,7-dihydro-5-oxo-LTB4 [cytosol] + H+ [cytosol] + NADPH [cytosol] | several | - | CYP19A1 | -
(reversible) (No8) | 2.2694e-06 prot_Q16678 [extracellular] + pmet_HMR_1153_REV [cytosol] => 6,7-dihydro-5-oxo-LTB4 [cytosol] + H+ [cytosol] + NADPH [cytosol] | several | - | CYP1B1 | -
(reversible) (No9) | 6.5669e-06 prot_P11712 [extracellular] + pmet_HMR_1153_REV [cytosol] => 6,7-dihydro-5-oxo-LTB4 [cytosol] + H+ [cytosol] + NADPH [cytosol] | several | - | CYP2C9 | -
(reversible) (No10) | 2.2694e-06 prot_P10632 [extracellular] + pmet_HMR_1153_REV [cytosol] => 6,7-dihydro-5-oxo-LTB4 [cytosol] + H+ [cytosol] + NADPH [cytosol] | several | - | CYP2C8 | -
(reversible) (No11) | 2.2694e-06 prot_P04798 [extracellular] + pmet_HMR_1153_REV [cytosol] => 6,7-dihydro-5-oxo-LTB4 [cytosol] + H+ [cytosol] + NADPH [cytosol] | several | - | CYP1A1 | -
(reversible) (No12) | 2.2694e-06 prot_P05177 [extracellular] + pmet_HMR_1153_REV [cytosol] => 6,7-dihydro-5-oxo-LTB4 [cytosol] + H+ [cytosol] + NADPH [cytosol] | several | - | CYP1A2 | -
(reversible) (No13) | 2.2694e-06 prot_P13584 [extracellular] + pmet_HMR_1153_REV [cytosol] => 6,7-dihydro-5-oxo-LTB4 [cytosol] + H+ [cytosol] + NADPH [cytosol] | several | - | CYP4B1 | -
(reversible) (No14) | 2.2694e-06 prot_Q7Z449 [extracellular] + pmet_HMR_1153_REV [cytosol] => 6,7-dihydro-5-oxo-LTB4 [cytosol] + H+ [cytosol] + NADPH [cytosol] | several | - | CYP2U1 | -
(reversible) (No15) | 6.5669e-06 prot_P08684 [extracellular] + pmet_HMR_1153_REV [cytosol] => 6,7-dihydro-5-oxo-LTB4 [cytosol] + H+ [cytosol] + NADPH [cytosol] | several | - | CYP3A4 | -
(reversible) (No16) | 2.2694e-06 prot_P24462 [extracellular] + pmet_HMR_1153_REV [cytosol] => 6,7-dihydro-5-oxo-LTB4 [cytosol] + H+ [cytosol] + NADPH [cytosol] | several | - | CYP3A7 | -
(reversible) (No17) | 6.5669e-06 prot_P33261 [extracellular] + pmet_HMR_1153_REV [cytosol] => 6,7-dihydro-5-oxo-LTB4 [cytosol] + H+ [cytosol] + NADPH [cytosol] | several | - | CYP2C19 | -
(reversible) (No18) | 2.2694e-06 prot_Q96SQ9 [extracellular] + pmet_HMR_1153_REV [cytosol] => 6,7-dihydro-5-oxo-LTB4 [cytosol] + H+ [cytosol] + NADPH [cytosol] | several | - | CYP2S1 | -
(reversible) (No19) | 6.5669e-06 prot_Q9HBI6 [extracellular] + pmet_HMR_1153_REV [cytosol] => 6,7-dihydro-5-oxo-LTB4 [cytosol] + H+ [cytosol] + NADPH [cytosol] | several | - | CYP4F11 | -
(reversible) (No20) | 2.2694e-06 prot_Q86W10 [extracellular] + pmet_HMR_1153_REV [cytosol] => 6,7-dihydro-5-oxo-LTB4 [cytosol] + H+ [cytosol] + NADPH [cytosol] | several | - | CYP4Z1 | -
(reversible) (No21) | 2.2694e-06 prot_Q9HCS2 [extracellular] + pmet_HMR_1153_REV [cytosol] => 6,7-dihydro-5-oxo-LTB4 [cytosol] + H+ [cytosol] + NADPH [cytosol] | several | - | CYP4F12 | -
(reversible) (No22) | 2.2694e-06 prot_Q8N118 [extracellular] + pmet_HMR_1153_REV [cytosol] => 6,7-dihydro-5-oxo-LTB4 [cytosol] + H+ [cytosol] + NADPH [cytosol] | several | - | CYP4X1 | -
(reversible) (No23) | 2.2694e-06 prot_P98187 [extracellular] + pmet_HMR_1153_REV [cytosol] => 6,7-dihydro-5-oxo-LTB4 [cytosol] + H+ [cytosol] + NADPH [cytosol] | several | - | CYP4F8 | -
(reversible) (No24) | 6.5669e-06 prot_P20813 [extracellular] + pmet_HMR_1153_REV [cytosol] => 6,7-dihydro-5-oxo-LTB4 [cytosol] + H+ [cytosol] + NADPH [cytosol] | several | - | CYP2B6 | -
(reversible) (No25) | 2.2694e-06 prot_P24903 [extracellular] + pmet_HMR_1153_REV [cytosol] => 6,7-dihydro-5-oxo-LTB4 [cytosol] + H+ [cytosol] + NADPH [cytosol] | several | - | CYP2F1 | -
(reversible) (No26) | 2.2694e-06 prot_Q16696 [extracellular] + pmet_HMR_1153_REV [cytosol] => 6,7-dihydro-5-oxo-LTB4 [cytosol] + H+ [cytosol] + NADPH [cytosol] | several | - | CYP2A13 | -
(reversible) (No27) | 2.2694e-06 prot_P20853 [extracellular] + pmet_HMR_1153_REV [cytosol] => 6,7-dihydro-5-oxo-LTB4 [cytosol] + H+ [cytosol] + NADPH [cytosol] | several | - | CYP2A7 | -
(reversible) (No28) | 6.5669e-06 prot_P11509 [extracellular] + pmet_HMR_1153_REV [cytosol] => 6,7-dihydro-5-oxo-LTB4 [cytosol] + H+ [cytosol] + NADPH [cytosol] | several | - | CYP2A6 | -
(No2) | 2.1786e-05 prot_P10635 [extracellular] + pmet_HMR_1153 [cytosol] => 6,7-dihydro-LTB4 [cytosol] + NADP+ [cytosol] | several | - | CYP2D6 | -
(No3) | 2.1786e-05 prot_P20815 [extracellular] + pmet_HMR_1153 [cytosol] => 6,7-dihydro-LTB4 [cytosol] + NADP+ [cytosol] | several | - | CYP3A5 | -
(No4) | 2.1786e-05 prot_P33260 [extracellular] + pmet_HMR_1153 [cytosol] => 6,7-dihydro-LTB4 [cytosol] + NADP+ [cytosol] | several | - | CYP2C18 | -
(No5) | 1.177e-05 prot_P05181 [extracellular] + pmet_HMR_1153 [cytosol] => 6,7-dihydro-LTB4 [cytosol] + NADP+ [cytosol] | several | - | CYP2E1 | -
(No6) | 2.1786e-05 prot_P51589 [extracellular] + pmet_HMR_1153 [cytosol] => 6,7-dihydro-LTB4 [cytosol] + NADP+ [cytosol] | several | - | CYP2J2 | -
(No7) | 5.3163e-06 prot_P11511 [extracellular] + pmet_HMR_1153 [cytosol] => 6,7-dihydro-LTB4 [cytosol] + NADP+ [cytosol] | several | - | CYP19A1 | -
(No8) | 2.1786e-05 prot_Q16678 [extracellular] + pmet_HMR_1153 [cytosol] => 6,7-dihydro-LTB4 [cytosol] + NADP+ [cytosol] | several | - | CYP1B1 | -
(No9) | 1.177e-05 prot_P11712 [extracellular] + pmet_HMR_1153 [cytosol] => 6,7-dihydro-LTB4 [cytosol] + NADP+ [cytosol] | several | - | CYP2C9 | -
(No10) | 2.1786e-05 prot_P10632 [extracellular] + pmet_HMR_1153 [cytosol] => 6,7-dihydro-LTB4 [cytosol] + NADP+ [cytosol] | several | - | CYP2C8 | -
(No11) | 2.1786e-05 prot_P04798 [extracellular] + pmet_HMR_1153 [cytosol] => 6,7-dihydro-LTB4 [cytosol] + NADP+ [cytosol] | several | - | CYP1A1 | -
(No12) | 2.1786e-05 prot_P05177 [extracellular] + pmet_HMR_1153 [cytosol] => 6,7-dihydro-LTB4 [cytosol] + NADP+ [cytosol] | several | - | CYP1A2 | -
(No13) | 2.1786e-05 prot_P13584 [extracellular] + pmet_HMR_1153 [cytosol] => 6,7-dihydro-LTB4 [cytosol] + NADP+ [cytosol] | several | - | CYP4B1 | -
(No14) | 2.1786e-05 prot_Q7Z449 [extracellular] + pmet_HMR_1153 [cytosol] => 6,7-dihydro-LTB4 [cytosol] + NADP+ [cytosol] | several | - | CYP2U1 | -
(No15) | 2.1786e-05 prot_P08684 [extracellular] + pmet_HMR_1153 [cytosol] => 6,7-dihydro-LTB4 [cytosol] + NADP+ [cytosol] | several | - | CYP3A4 | -
(No16) | 2.1786e-05 prot_P24462 [extracellular] + pmet_HMR_1153 [cytosol] => 6,7-dihydro-LTB4 [cytosol] + NADP+ [cytosol] | several | - | CYP3A7 | -
(No17) | 1.177e-05 prot_P33261 [extracellular] + pmet_HMR_1153 [cytosol] => 6,7-dihydro-LTB4 [cytosol] + NADP+ [cytosol] | several | - | CYP2C19 | -
(No18) | 2.1786e-05 prot_Q96SQ9 [extracellular] + pmet_HMR_1153 [cytosol] => 6,7-dihydro-LTB4 [cytosol] + NADP+ [cytosol] | several | - | CYP2S1 | -
(No19) | 0.0006065 prot_Q9HBI6 [extracellular] + pmet_HMR_1153 [cytosol] => 6,7-dihydro-LTB4 [cytosol] + NADP+ [cytosol] | several | - | CYP4F11 | -
(No20) | 2.1786e-05 prot_Q86W10 [extracellular] + pmet_HMR_1153 [cytosol] => 6,7-dihydro-LTB4 [cytosol] + NADP+ [cytosol] | several | - | CYP4Z1 | -
(No21) | 2.1786e-05 prot_Q9HCS2 [extracellular] + pmet_HMR_1153 [cytosol] => 6,7-dihydro-LTB4 [cytosol] + NADP+ [cytosol] | several | - | CYP4F12 | -
(No22) | 2.1786e-05 prot_Q8N118 [extracellular] + pmet_HMR_1153 [cytosol] => 6,7-dihydro-LTB4 [cytosol] + NADP+ [cytosol] | several | - | CYP4X1 | -
(No23) | 2.1786e-05 prot_P98187 [extracellular] + pmet_HMR_1153 [cytosol] => 6,7-dihydro-LTB4 [cytosol] + NADP+ [cytosol] | several | - | CYP4F8 | -
(No24) | 1.177e-05 prot_P20813 [extracellular] + pmet_HMR_1153 [cytosol] => 6,7-dihydro-LTB4 [cytosol] + NADP+ [cytosol] | several | - | CYP2B6 | -
(No25) | 2.1786e-05 prot_P24903 [extracellular] + pmet_HMR_1153 [cytosol] => 6,7-dihydro-LTB4 [cytosol] + NADP+ [cytosol] | several | - | CYP2F1 | -
(No26) | 2.1786e-05 prot_Q16696 [extracellular] + pmet_HMR_1153 [cytosol] => 6,7-dihydro-LTB4 [cytosol] + NADP+ [cytosol] | several | - | CYP2A13 | -
(No27) | 2.1786e-05 prot_P20853 [extracellular] + pmet_HMR_1153 [cytosol] => 6,7-dihydro-LTB4 [cytosol] + NADP+ [cytosol] | several | - | CYP2A7 | -
(No28) | 1.177e-05 prot_P11509 [extracellular] + pmet_HMR_1153 [cytosol] => 6,7-dihydro-LTB4 [cytosol] + NADP+ [cytosol] | several | - | CYP2A6 | -
(No2) | 2.1786e-05 prot_P10635 [extracellular] + pmet_HMR_1149 [cytosol] => 6,7-dihydro-5-oxo-LTB4 [cytosol] + NADP+ [cytosol] | several | - | CYP2D6 | -
(No3) | 2.1786e-05 prot_P20815 [extracellular] + pmet_HMR_1149 [cytosol] => 6,7-dihydro-5-oxo-LTB4 [cytosol] + NADP+ [cytosol] | several | - | CYP3A5 | -
(No4) | 2.1786e-05 prot_P33260 [extracellular] + pmet_HMR_1149 [cytosol] => 6,7-dihydro-5-oxo-LTB4 [cytosol] + NADP+ [cytosol] | several | - | CYP2C18 | -
(No5) | 1.177e-05 prot_P05181 [extracellular] + pmet_HMR_1149 [cytosol] => 6,7-dihydro-5-oxo-LTB4 [cytosol] + NADP+ [cytosol] | several | - | CYP2E1 | -
(No6) | 2.1786e-05 prot_P51589 [extracellular] + pmet_HMR_1149 [cytosol] => 6,7-dihydro-5-oxo-LTB4 [cytosol] + NADP+ [cytosol] | several | - | CYP2J2 | -
(No7) | 5.3163e-06 prot_P11511 [extracellular] + pmet_HMR_1149 [cytosol] => 6,7-dihydro-5-oxo-LTB4 [cytosol] + NADP+ [cytosol] | several | - | CYP19A1 | -
(No8) | 2.1786e-05 prot_Q16678 [extracellular] + pmet_HMR_1149 [cytosol] => 6,7-dihydro-5-oxo-LTB4 [cytosol] + NADP+ [cytosol] | several | - | CYP1B1 | -
(No9) | 1.177e-05 prot_P11712 [extracellular] + pmet_HMR_1149 [cytosol] => 6,7-dihydro-5-oxo-LTB4 [cytosol] + NADP+ [cytosol] | several | - | CYP2C9 | -
(No10) | 2.1786e-05 prot_P10632 [extracellular] + pmet_HMR_1149 [cytosol] => 6,7-dihydro-5-oxo-LTB4 [cytosol] + NADP+ [cytosol] | several | - | CYP2C8 | -
(No11) | 2.1786e-05 prot_P04798 [extracellular] + pmet_HMR_1149 [cytosol] => 6,7-dihydro-5-oxo-LTB4 [cytosol] + NADP+ [cytosol] | several | - | CYP1A1 | -
(No12) | 2.1786e-05 prot_P05177 [extracellular] + pmet_HMR_1149 [cytosol] => 6,7-dihydro-5-oxo-LTB4 [cytosol] + NADP+ [cytosol] | several | - | CYP1A2 | -
(No13) | 2.1786e-05 prot_P13584 [extracellular] + pmet_HMR_1149 [cytosol] => 6,7-dihydro-5-oxo-LTB4 [cytosol] + NADP+ [cytosol] | several | - | CYP4B1 | -
(No14) | 2.1786e-05 prot_Q7Z449 [extracellular] + pmet_HMR_1149 [cytosol] => 6,7-dihydro-5-oxo-LTB4 [cytosol] + NADP+ [cytosol] | several | - | CYP2U1 | -
(No15) | 2.1786e-05 prot_P08684 [extracellular] + pmet_HMR_1149 [cytosol] => 6,7-dihydro-5-oxo-LTB4 [cytosol] + NADP+ [cytosol] | several | - | CYP3A4 | -
(No16) | 2.1786e-05 prot_P24462 [extracellular] + pmet_HMR_1149 [cytosol] => 6,7-dihydro-5-oxo-LTB4 [cytosol] + NADP+ [cytosol] | several | - | CYP3A7 | -
(No17) | 2.1786e-05 prot_Q96SQ9 [extracellular] + pmet_HMR_1149 [cytosol] => 6,7-dihydro-5-oxo-LTB4 [cytosol] + NADP+ [cytosol] | several | - | CYP2S1 | -
(No18) | 0.0006065 prot_Q9HBI6 [extracellular] + pmet_HMR_1149 [cytosol] => 6,7-dihydro-5-oxo-LTB4 [cytosol] + NADP+ [cytosol] | several | - | CYP4F11 | -
(No19) | 2.1786e-05 prot_Q86W10 [extracellular] + pmet_HMR_1149 [cytosol] => 6,7-dihydro-5-oxo-LTB4 [cytosol] + NADP+ [cytosol] | several | - | CYP4Z1 | -
(No20) | 2.1786e-05 prot_Q9HCS2 [extracellular] + pmet_HMR_1149 [cytosol] => 6,7-dihydro-5-oxo-LTB4 [cytosol] + NADP+ [cytosol] | several | - | CYP4F12 | -
(No21) | 2.1786e-05 prot_Q8N118 [extracellular] + pmet_HMR_1149 [cytosol] => 6,7-dihydro-5-oxo-LTB4 [cytosol] + NADP+ [cytosol] | several | - | CYP4X1 | -
(No22) | 2.1786e-05 prot_P98187 [extracellular] + pmet_HMR_1149 [cytosol] => 6,7-dihydro-5-oxo-LTB4 [cytosol] + NADP+ [cytosol] | several | - | CYP4F8 | -
(No23) | 1.177e-05 prot_P20813 [extracellular] + pmet_HMR_1149 [cytosol] => 6,7-dihydro-5-oxo-LTB4 [cytosol] + NADP+ [cytosol] | several | - | CYP2B6 | -
(No24) | 2.1786e-05 prot_P24903 [extracellular] + pmet_HMR_1149 [cytosol] => 6,7-dihydro-5-oxo-LTB4 [cytosol] + NADP+ [cytosol] | several | - | CYP2F1 | -
(No25) | 2.1786e-05 prot_Q16696 [extracellular] + pmet_HMR_1149 [cytosol] => 6,7-dihydro-5-oxo-LTB4 [cytosol] + NADP+ [cytosol] | several | - | CYP2A13 | -
(No26) | 2.1786e-05 prot_P20853 [extracellular] + pmet_HMR_1149 [cytosol] => 6,7-dihydro-5-oxo-LTB4 [cytosol] + NADP+ [cytosol] | several | - | CYP2A7 | -
(No27) | 1.177e-05 prot_P11509 [extracellular] + pmet_HMR_1149 [cytosol] => 6,7-dihydro-5-oxo-LTB4 [cytosol] + NADP+ [cytosol] | several | - | CYP2A6 | -
(reversible) (No2) | 1.1431e-06 prot_P16152 [extracellular] + pmet_HMR_1146_REV [cytosol] => 5-oxo-6-trans-LTB4 [cytosol] + H+ [cytosol] + NADPH [cytosol] | several | - | CBR1 | -
(reversible) (No3) | 1.1431e-06 prot_O75828 [extracellular] + pmet_HMR_1146_REV [cytosol] => 5-oxo-6-trans-LTB4 [cytosol] + H+ [cytosol] + NADPH [cytosol] | several | - | CBR3 | -
(No2) | 1.5518e-06 prot_P16152 [extracellular] + pmet_HMR_1146 [cytosol] => 6-trans-LTB4 [cytosol] + NADP+ [cytosol] | several | - | CBR1 | -
(No3) | 1.5518e-06 prot_O75828 [extracellular] + pmet_HMR_1146 [cytosol] => 6-trans-LTB4 [cytosol] + NADP+ [cytosol] | several | - | CBR3 | -
(arm) | 5-oxo-6-trans-LTB4 + H+ + NADPH => pmet_HMR_1147 | mitochondria | - | DHRS4 or CBR1 or CBR3 | -
(No1) | 1.5518e-06 prot_Q9BTZ2 [extracellular] + pmet_HMR_1147 [mitochondria] => 6-trans-LTB4 [mitochondria] + NADP+ [mitochondria] | several | - | DHRS4 | -
(reversible) (arm) | 6-trans-LTB4 + NADP+ => pmet_HMR_1147_REV | mitochondria | - | DHRS4 or CBR1 or CBR3 | -
(reversible) (No1) | 1.1431e-06 prot_Q9BTZ2 [extracellular] + pmet_HMR_1147_REV [mitochondria] => 5-oxo-6-trans-LTB4 [mitochondria] + H+ [mitochondria] + NADPH [mitochondria] | several | - | DHRS4 | -
(arm) | 5-oxo-6-trans-LTB4 + H+ + NADPH => pmet_HMR_1150 | mitochondria | - | CYP3A43 or CYP2D6 or CYP3A5 or CYP2C18 or CYP2E1 or CYP2J2 or CYP19A1 or CYP1B1 or CYP2C9 or CYP2C8 or CYP1A1 or CYP1A2 or CYP4B1 or CYP2U1 or CYP3A4 or CYP3A7 or CYP2S1 or CYP4F11 or CYP4Z1 or CYP4F12 or CYP4X1 or CYP4F8 or CYP2B6 or CYP2F1 or CYP2A13 or CYP2A7 or CYP2A6 | -
(No1) | 2.1786e-05 prot_Q9HB55 [extracellular] + pmet_HMR_1150 [mitochondria] => 6,7-dihydro-5-oxo-LTB4 [mitochondria] + NADP+ [mitochondria] | several | - | CYP3A43 | -
(arm) | 6,7-dihydro-5-oxo-LTB4 + H+ + NADPH => pmet_HMR_1154 | mitochondria | - | CYP3A43 or CYP2D6 or CYP3A5 or CYP2C18 or CYP2E1 or CYP2J2 or CYP19A1 or CYP1B1 or CYP2C9 or CYP2C8 or CYP1A1 or CYP1A2 or CYP4B1 or CYP2U1 or CYP3A4 or CYP3A7 or CYP2C19 or CYP2S1 or CYP4F11 or CYP4Z1 or CYP4F12 or CYP4X1 or CYP4F8 or CYP2B6 or CYP2F1 or CYP2A13 or CYP2A7 or CYP2A6 | -
(No1) | 2.1786e-05 prot_Q9HB55 [extracellular] + pmet_HMR_1154 [mitochondria] => 6,7-dihydro-LTB4 [mitochondria] + NADP+ [mitochondria] | several | - | CYP3A43 | -
(reversible) (arm) | 6,7-dihydro-LTB4 + NADP+ => pmet_HMR_1154_REV | mitochondria | - | CYP3A43 or CYP2D6 or CYP3A5 or CYP2C18 or CYP2E1 or CYP2J2 or CYP19A1 or CYP1B1 or CYP2C9 or CYP2C8 or CYP1A1 or CYP1A2 or CYP4B1 or CYP2U1 or CYP3A4 or CYP3A7 or CYP2C19 or CYP2S1 or CYP4F11 or CYP4Z1 or CYP4F12 or CYP4X1 or CYP4F8 or CYP2B6 or CYP2F1 or CYP2A13 or CYP2A7 or CYP2A6 | -
(reversible) (No1) | 2.2694e-06 prot_Q9HB55 [extracellular] + pmet_HMR_1154_REV [mitochondria] => 6,7-dihydro-5-oxo-LTB4 [mitochondria] + H+ [mitochondria] + NADPH [mitochondria] | several | - | CYP3A43 | -
(reversible) (arm) | 6,7-dihydro-5-oxo-LTB4 + NADP+ => pmet_HMR_1150_REV | mitochondria | - | CYP3A43 or CYP2D6 or CYP3A5 or CYP2C18 or CYP2E1 or CYP2J2 or CYP19A1 or CYP1B1 or CYP2C9 or CYP2C8 or CYP1A1 or CYP1A2 or CYP4B1 or CYP2U1 or CYP3A4 or CYP3A7 or CYP2S1 or CYP4F11 or CYP4Z1 or CYP4F12 or CYP4X1 or CYP4F8 or CYP2B6 or CYP2F1 or CYP2A13 or CYP2A7 or CYP2A6 | -
(reversible) (No1) | 2.2694e-06 prot_Q9HB55 [extracellular] + pmet_HMR_1150_REV [mitochondria] => 5-oxo-6-trans-LTB4 [mitochondria] + H+ [mitochondria] + NADPH [mitochondria] | several | - | CYP3A43 | -
(reversible) (No2) | 2.2694e-06 prot_P10635 [extracellular] + pmet_HMR_1150_REV [mitochondria] => 5-oxo-6-trans-LTB4 [mitochondria] + H+ [mitochondria] + NADPH [mitochondria] | several | - | CYP2D6 | -
(reversible) (No3) | 2.2694e-06 prot_P20815 [extracellular] + pmet_HMR_1150_REV [mitochondria] => 5-oxo-6-trans-LTB4 [mitochondria] + H+ [mitochondria] + NADPH [mitochondria] | several | - | CYP3A5 | -
(reversible) (No4) | 2.2694e-06 prot_P33260 [extracellular] + pmet_HMR_1150_REV [mitochondria] => 5-oxo-6-trans-LTB4 [mitochondria] + H+ [mitochondria] + NADPH [mitochondria] | several | - | CYP2C18 | -
(reversible) (No5) | 6.5669e-06 prot_P05181 [extracellular] + pmet_HMR_1150_REV [mitochondria] => 5-oxo-6-trans-LTB4 [mitochondria] + H+ [mitochondria] + NADPH [mitochondria] | several | - | CYP2E1 | -
(reversible) (No6) | 2.2694e-06 prot_P51589 [extracellular] + pmet_HMR_1150_REV [mitochondria] => 5-oxo-6-trans-LTB4 [mitochondria] + H+ [mitochondria] + NADPH [mitochondria] | several | - | CYP2J2 | -
(reversible) (No7) | 5.3163e-06 prot_P11511 [extracellular] + pmet_HMR_1150_REV [mitochondria] => 5-oxo-6-trans-LTB4 [mitochondria] + H+ [mitochondria] + NADPH [mitochondria] | several | - | CYP19A1 | -
(reversible) (No8) | 2.2694e-06 prot_Q16678 [extracellular] + pmet_HMR_1150_REV [mitochondria] => 5-oxo-6-trans-LTB4 [mitochondria] + H+ [mitochondria] + NADPH [mitochondria] | several | - | CYP1B1 | -
(reversible) (No9) | 6.5669e-06 prot_P11712 [extracellular] + pmet_HMR_1150_REV [mitochondria] => 5-oxo-6-trans-LTB4 [mitochondria] + H+ [mitochondria] + NADPH [mitochondria] | several | - | CYP2C9 | -
(reversible) (No10) | 2.2694e-06 prot_P10632 [extracellular] + pmet_HMR_1150_REV [mitochondria] => 5-oxo-6-trans-LTB4 [mitochondria] + H+ [mitochondria] + NADPH [mitochondria] | several | - | CYP2C8 | -
(reversible) (No11) | 2.2694e-06 prot_P04798 [extracellular] + pmet_HMR_1150_REV [mitochondria] => 5-oxo-6-trans-LTB4 [mitochondria] + H+ [mitochondria] + NADPH [mitochondria] | several | - | CYP1A1 | -
(reversible) (No12) | 2.2694e-06 prot_P05177 [extracellular] + pmet_HMR_1150_REV [mitochondria] => 5-oxo-6-trans-LTB4 [mitochondria] + H+ [mitochondria] + NADPH [mitochondria] | several | - | CYP1A2 | -
(reversible) (No13) | 2.2694e-06 prot_P13584 [extracellular] + pmet_HMR_1150_REV [mitochondria] => 5-oxo-6-trans-LTB4 [mitochondria] + H+ [mitochondria] + NADPH [mitochondria] | several | - | CYP4B1 | -
(reversible) (No14) | 2.2694e-06 prot_Q7Z449 [extracellular] + pmet_HMR_1150_REV [mitochondria] => 5-oxo-6-trans-LTB4 [mitochondria] + H+ [mitochondria] + NADPH [mitochondria] | several | - | CYP2U1 | -
(reversible) (No15) | 6.5669e-06 prot_P08684 [extracellular] + pmet_HMR_1150_REV [mitochondria] => 5-oxo-6-trans-LTB4 [mitochondria] + H+ [mitochondria] + NADPH [mitochondria] | several | - | CYP3A4 | -
(reversible) (No16) | 2.2694e-06 prot_P24462 [extracellular] + pmet_HMR_1150_REV [mitochondria] => 5-oxo-6-trans-LTB4 [mitochondria] + H+ [mitochondria] + NADPH [mitochondria] | several | - | CYP3A7 | -
(reversible) (No17) | 2.2694e-06 prot_Q96SQ9 [extracellular] + pmet_HMR_1150_REV [mitochondria] => 5-oxo-6-trans-LTB4 [mitochondria] + H+ [mitochondria] + NADPH [mitochondria] | several | - | CYP2S1 | -
(reversible) (No18) | 6.5669e-06 prot_Q9HBI6 [extracellular] + pmet_HMR_1150_REV [mitochondria] => 5-oxo-6-trans-LTB4 [mitochondria] + H+ [mitochondria] + NADPH [mitochondria] | several | - | CYP4F11 | -
(reversible) (No19) | 2.2694e-06 prot_Q86W10 [extracellular] + pmet_HMR_1150_REV [mitochondria] => 5-oxo-6-trans-LTB4 [mitochondria] + H+ [mitochondria] + NADPH [mitochondria] | several | - | CYP4Z1 | -
(reversible) (No20) | 2.2694e-06 prot_Q9HCS2 [extracellular] + pmet_HMR_1150_REV [mitochondria] => 5-oxo-6-trans-LTB4 [mitochondria] + H+ [mitochondria] + NADPH [mitochondria] | several | - | CYP4F12 | -
(reversible) (No21) | 2.2694e-06 prot_Q8N118 [extracellular] + pmet_HMR_1150_REV [mitochondria] => 5-oxo-6-trans-LTB4 [mitochondria] + H+ [mitochondria] + NADPH [mitochondria] | several | - | CYP4X1 | -
(reversible) (No22) | 2.2694e-06 prot_P98187 [extracellular] + pmet_HMR_1150_REV [mitochondria] => 5-oxo-6-trans-LTB4 [mitochondria] + H+ [mitochondria] + NADPH [mitochondria] | several | - | CYP4F8 | -
(reversible) (No23) | 6.5669e-06 prot_P20813 [extracellular] + pmet_HMR_1150_REV [mitochondria] => 5-oxo-6-trans-LTB4 [mitochondria] + H+ [mitochondria] + NADPH [mitochondria] | several | - | CYP2B6 | -
(reversible) (No24) | 2.2694e-06 prot_P24903 [extracellular] + pmet_HMR_1150_REV [mitochondria] => 5-oxo-6-trans-LTB4 [mitochondria] + H+ [mitochondria] + NADPH [mitochondria] | several | - | CYP2F1 | -
(reversible) (No25) | 2.2694e-06 prot_Q16696 [extracellular] + pmet_HMR_1150_REV [mitochondria] => 5-oxo-6-trans-LTB4 [mitochondria] + H+ [mitochondria] + NADPH [mitochondria] | several | - | CYP2A13 | -
(reversible) (No26) | 2.2694e-06 prot_P20853 [extracellular] + pmet_HMR_1150_REV [mitochondria] => 5-oxo-6-trans-LTB4 [mitochondria] + H+ [mitochondria] + NADPH [mitochondria] | several | - | CYP2A7 | -
(reversible) (No27) | 6.5669e-06 prot_P11509 [extracellular] + pmet_HMR_1150_REV [mitochondria] => 5-oxo-6-trans-LTB4 [mitochondria] + H+ [mitochondria] + NADPH [mitochondria] | several | - | CYP2A6 | -
(reversible) (arm) | 6,7-dihydro-5-oxo-LTB4 + ATP + CoA => pmet_HMR_1158_REV | mitochondria | - | ACSL4 or ACSBG1 or ACSL3 or ACSBG2 or SLC27A2 or ACSL1 or ACSL6 or ACSL5 or MEIKIN | -
(reversible) (No1) | 0.0095785 prot_O60488 [extracellular] + pmet_HMR_1158_REV [mitochondria] => 5-oxo-12(R)-hydroxy-eicosa-(8E,10E,14Z)-trienoyl-CoA [mitochondria] + AMP [mitochondria] + PPi [mitochondria] | several | - | ACSL4 | -
(arm) | 5-oxo-12(R)-hydroxy-eicosa-(8E,10E,14Z)-trienoyl-CoA + AMP + PPi => pmet_HMR_1158 | mitochondria | - | ACSL4 or ACSBG1 or ACSL3 or ACSBG2 or SLC27A2 or ACSL1 or ACSL6 or ACSL5 or MEIKIN | -
(No1) | 0.00023148 prot_O60488 [extracellular] + pmet_HMR_1158 [mitochondria] => 6,7-dihydro-5-oxo-LTB4 [mitochondria] + ATP [mitochondria] + CoA [mitochondria] | several | - | ACSL4 | -
(No2) | 0.00023148 prot_Q96GR2 [extracellular] + pmet_HMR_1158 [mitochondria] => 6,7-dihydro-5-oxo-LTB4 [mitochondria] + ATP [mitochondria] + CoA [mitochondria] | several | - | ACSBG1 | -
(No3) | 0.00023148 prot_O95573 [extracellular] + pmet_HMR_1158 [mitochondria] => 6,7-dihydro-5-oxo-LTB4 [mitochondria] + ATP [mitochondria] + CoA [mitochondria] | several | - | ACSL3 | -
(No4) | 0.00023148 prot_Q5FVE4 [extracellular] + pmet_HMR_1158 [mitochondria] => 6,7-dihydro-5-oxo-LTB4 [mitochondria] + ATP [mitochondria] + CoA [mitochondria] | several | - | ACSBG2 | -
(No5) | 0.00023148 prot_O14975 [extracellular] + pmet_HMR_1158 [mitochondria] => 6,7-dihydro-5-oxo-LTB4 [mitochondria] + ATP [mitochondria] + CoA [mitochondria] | several | - | SLC27A2 | -
(No6) | 0.00023148 prot_P33121 [extracellular] + pmet_HMR_1158 [mitochondria] => 6,7-dihydro-5-oxo-LTB4 [mitochondria] + ATP [mitochondria] + CoA [mitochondria] | several | - | ACSL1 | -
(No7) | 0.00023148 prot_Q9UKU0 [extracellular] + pmet_HMR_1158 [mitochondria] => 6,7-dihydro-5-oxo-LTB4 [mitochondria] + ATP [mitochondria] + CoA [mitochondria] | several | - | ACSL6 | -
(No8) | 0.00023148 prot_Q9ULC5 [extracellular] + pmet_HMR_1158 [mitochondria] => 6,7-dihydro-5-oxo-LTB4 [mitochondria] + ATP [mitochondria] + CoA [mitochondria] | several | - | ACSL5 | -
(No9) | 0.00023148 prot_A0A087WXM9 [extracellular] + pmet_HMR_1158 [mitochondria] => 6,7-dihydro-5-oxo-LTB4 [mitochondria] + ATP [mitochondria] + CoA [mitochondria] | several | - | MEIKIN | -
(arm) | 5-oxo-12(R)-hydroxy-eicosa-(8E,10E,14Z)-trienoyl-CoA + O2 => pmet_HMR_1161 | mitochondria | - | ACOX3 or ACOX1 | -
(No1) | 12.8601 prot_O15254 [extracellular] + pmet_HMR_1161 [mitochondria] => 5-oxo-12(R)-hydroxy-eicosa-(2E,8E,10E,14Z)-tetraenoyl-CoA [mitochondria] + H2O2 [mitochondria] | several | - | ACOX3 | -
(arm) | 5-oxo-12(R)-hydroxy-eicosa-(2E,8E,10E,14Z)-tetraenoyl-CoA + H2O => pmet_HMR_1163 | mitochondria | - | HADHA or EHHADH or ECHS1 | -
(No1) | 2.3837e-06 prot_P40939 [extracellular] + pmet_HMR_1163 [mitochondria] => 3(S),12(R)-dihydroxy-5-oxo-eicosa-(8E,10E,14Z)-trienoyl-CoA [mitochondria] | several | - | HADHA | -
(arm) | 3(S),12(R)-dihydroxy-5-oxo-eicosa-(8E,10E,14Z)-trienoyl-CoA + NAD+ => pmet_HMR_1165 | mitochondria | - | HSD17B10 or HADHA or HADH | -
(No1) | 1.5288e-07 prot_Q99714 [extracellular] + pmet_HMR_1165 [mitochondria] => 3,5-dioxo-12(R)-hydroxy-eicosa-(8E,10E,14Z)-trienoyl-CoA [mitochondria] + H+ [mitochondria] + NADH [mitochondria] | several | - | HSD17B10 | -
(arm) | 3,5-dioxo-12(R)-hydroxy-eicosa-(8E,10E,14Z)-trienoyl-CoA + CoA => pmet_HMR_1167 | mitochondria | - | HADHA or HADHB or ACAA2 | -
(No1) | 2.3837e-06 prot_P40939 [extracellular] + pmet_HMR_1167 [mitochondria] => 3-oxo-10(R)-hydroxy-octadeca-(6E,8E,12Z)-trienoyl-CoA [mitochondria] + acetyl-CoA [mitochondria] | several | - | HADHA | -
(arm) | 3-oxo-10(R)-hydroxy-octadeca-(6E,8E,12Z)-trienoyl-CoA + H2O => pmet_HMR_1170 | mitochondria | - | ACOT7 or ACOT2 or BAAT or ACOT4 or ACOT1 or ACOT6 | -
(No1) | 8.4175e-07 prot_O00154 [extracellular] + pmet_HMR_1170 [mitochondria] => 3-oxo-10(R)-hydroxy-octadeca-(6E,8E,12Z)-trienoate [mitochondria] + CoA [mitochondria] + H+ [mitochondria] | several | - | ACOT7 | -
(No2) | 8.4175e-07 prot_P49753 [extracellular] + pmet_HMR_1170 [mitochondria] => 3-oxo-10(R)-hydroxy-octadeca-(6E,8E,12Z)-trienoate [mitochondria] + CoA [mitochondria] + H+ [mitochondria] | several | - | ACOT2 | -
(No3) | 8.4175e-07 prot_Q14032 [extracellular] + pmet_HMR_1170 [mitochondria] => 3-oxo-10(R)-hydroxy-octadeca-(6E,8E,12Z)-trienoate [mitochondria] + CoA [mitochondria] + H+ [mitochondria] | several | - | BAAT | -
(No4) | 8.4175e-07 prot_Q8N9L9 [extracellular] + pmet_HMR_1170 [mitochondria] => 3-oxo-10(R)-hydroxy-octadeca-(6E,8E,12Z)-trienoate [mitochondria] + CoA [mitochondria] + H+ [mitochondria] | several | - | ACOT4 | -
(No5) | 8.4175e-07 prot_Q86TX2 [extracellular] + pmet_HMR_1170 [mitochondria] => 3-oxo-10(R)-hydroxy-octadeca-(6E,8E,12Z)-trienoate [mitochondria] + CoA [mitochondria] + H+ [mitochondria] | several | - | ACOT1 | -
(No6) | pmet_HMR_1170 [mitochondria] + 1.5964e-07 prot_Q3I5F7 [extracellular] => 3-oxo-10(R)-hydroxy-octadeca-(6E,8E,12Z)-trienoate [mitochondria] + CoA [mitochondria] + H+ [mitochondria] | several | - | ACOT6 | -
(No2) | 1.8769e-05 prot_P55084 [extracellular] + pmet_HMR_1167 [mitochondria] => 3-oxo-10(R)-hydroxy-octadeca-(6E,8E,12Z)-trienoyl-CoA [mitochondria] + acetyl-CoA [mitochondria] | several | - | HADHB | -
(No3) | 1.8769e-05 prot_P42765 [extracellular] + pmet_HMR_1167 [mitochondria] => 3-oxo-10(R)-hydroxy-octadeca-(6E,8E,12Z)-trienoyl-CoA [mitochondria] + acetyl-CoA [mitochondria] | several | - | ACAA2 | -
(No2) | 2.3837e-06 prot_P40939 [extracellular] + pmet_HMR_1165 [mitochondria] => 3,5-dioxo-12(R)-hydroxy-eicosa-(8E,10E,14Z)-trienoyl-CoA [mitochondria] + H+ [mitochondria] + NADH [mitochondria] | several | - | HADHA | -
(No3) | 1.5288e-07 prot_Q16836 [extracellular] + pmet_HMR_1165 [mitochondria] => 3,5-dioxo-12(R)-hydroxy-eicosa-(8E,10E,14Z)-trienoyl-CoA [mitochondria] + H+ [mitochondria] + NADH [mitochondria] | several | - | HADH | -
(No2) | 1.5288e-07 prot_Q08426 [extracellular] + pmet_HMR_1163 [mitochondria] => 3(S),12(R)-dihydroxy-5-oxo-eicosa-(8E,10E,14Z)-trienoyl-CoA [mitochondria] | several | - | EHHADH | -
(No3) | 4.9017e-08 prot_P30084 [extracellular] + pmet_HMR_1163 [mitochondria] => 3(S),12(R)-dihydroxy-5-oxo-eicosa-(8E,10E,14Z)-trienoyl-CoA [mitochondria] | several | - | ECHS1 | -
(No2) | 12.8601 prot_Q15067 [extracellular] + pmet_HMR_1161 [mitochondria] => 5-oxo-12(R)-hydroxy-eicosa-(2E,8E,10E,14Z)-tetraenoyl-CoA [mitochondria] + H2O2 [mitochondria] | several | - | ACOX1 | -
(reversible) (No2) | 0.0095785 prot_Q96GR2 [extracellular] + pmet_HMR_1158_REV [mitochondria] => 5-oxo-12(R)-hydroxy-eicosa-(8E,10E,14Z)-trienoyl-CoA [mitochondria] + AMP [mitochondria] + PPi [mitochondria] | several | - | ACSBG1 | -
(reversible) (No3) | 0.0095785 prot_O95573 [extracellular] + pmet_HMR_1158_REV [mitochondria] => 5-oxo-12(R)-hydroxy-eicosa-(8E,10E,14Z)-trienoyl-CoA [mitochondria] + AMP [mitochondria] + PPi [mitochondria] | several | - | ACSL3 | -
(reversible) (No4) | 0.0095785 prot_Q5FVE4 [extracellular] + pmet_HMR_1158_REV [mitochondria] => 5-oxo-12(R)-hydroxy-eicosa-(8E,10E,14Z)-trienoyl-CoA [mitochondria] + AMP [mitochondria] + PPi [mitochondria] | several | - | ACSBG2 | -
(reversible) (No5) | 0.0095785 prot_O14975 [extracellular] + pmet_HMR_1158_REV [mitochondria] => 5-oxo-12(R)-hydroxy-eicosa-(8E,10E,14Z)-trienoyl-CoA [mitochondria] + AMP [mitochondria] + PPi [mitochondria] | several | - | SLC27A2 | -
(reversible) (No6) | 0.0095785 prot_P33121 [extracellular] + pmet_HMR_1158_REV [mitochondria] => 5-oxo-12(R)-hydroxy-eicosa-(8E,10E,14Z)-trienoyl-CoA [mitochondria] + AMP [mitochondria] + PPi [mitochondria] | several | - | ACSL1 | -
(reversible) (No7) | 0.0095785 prot_Q9UKU0 [extracellular] + pmet_HMR_1158_REV [mitochondria] => 5-oxo-12(R)-hydroxy-eicosa-(8E,10E,14Z)-trienoyl-CoA [mitochondria] + AMP [mitochondria] + PPi [mitochondria] | several | - | ACSL6 | -
(reversible) (No8) | 0.0095785 prot_Q9ULC5 [extracellular] + pmet_HMR_1158_REV [mitochondria] => 5-oxo-12(R)-hydroxy-eicosa-(8E,10E,14Z)-trienoyl-CoA [mitochondria] + AMP [mitochondria] + PPi [mitochondria] | several | - | ACSL5 | -
(reversible) (No9) | 0.0095785 prot_A0A087WXM9 [extracellular] + pmet_HMR_1158_REV [mitochondria] => 5-oxo-12(R)-hydroxy-eicosa-(8E,10E,14Z)-trienoyl-CoA [mitochondria] + AMP [mitochondria] + PPi [mitochondria] | several | - | MEIKIN | -
(reversible) (No2) | 2.2694e-06 prot_P10635 [extracellular] + pmet_HMR_1154_REV [mitochondria] => 6,7-dihydro-5-oxo-LTB4 [mitochondria] + H+ [mitochondria] + NADPH [mitochondria] | several | - | CYP2D6 | -
(reversible) (No3) | 2.2694e-06 prot_P20815 [extracellular] + pmet_HMR_1154_REV [mitochondria] => 6,7-dihydro-5-oxo-LTB4 [mitochondria] + H+ [mitochondria] + NADPH [mitochondria] | several | - | CYP3A5 | -
(reversible) (No4) | 2.2694e-06 prot_P33260 [extracellular] + pmet_HMR_1154_REV [mitochondria] => 6,7-dihydro-5-oxo-LTB4 [mitochondria] + H+ [mitochondria] + NADPH [mitochondria] | several | - | CYP2C18 | -